mitocore_updated_15_04 (prashantbajpai/metabolic-model-of-mitochondria): Glycine and Serine Metabolism
Organism: Homo sapiens
5 reactions and 4 genes.
The model file names no subsystems; reactions are grouped by the subsystem or pathway that their identifiers have in BiGG, VMH, KEGG or MetaCyc, so a group may be only a fragment of its pathway.

- 3-Phospho-D-glycerate + NAD -> 3-Phosphonooxypyruvate + H + NADH in the cytosol. PGCD 3-Phospho-D-glycerate + NAD+ --> 3-Phosphonooxypyruvate + NADH + H+ (EC 1.1.1.95), encoded by PHGDH.
- 3-Phosphonooxypyruvate + L-Glutamate -> 2-Oxoglutarate + O-Phospho-L-serine in the cytosol. PSERT 3-Phosphonooxypyruvate + L-Glutamate --> O-Phospho-L-serine + 2-Oxoglutarate (EC 2.6.1.52), encoded by PSAT1.
- H2O + O-Phospho-L-serine -> Orthophosphate + L-Serine in the cytosol. PSP L O-Phospho-L-serine + H2O --> L-Serine + Orthophosphate (EC 3.1.3.3), encoded by PSPH.
- L-Serine + Tetrahydrofolate <-> Glycine + H2O + 5,10-Methylenetetrahydrofolate in the cytosol. GHMT2r Tetrahydrofolate + L-Serine --> 5,10-Methylenetetrahydrofolate + Glycine + H2O (EC 2.1.2.1), encoded by SHMT1.
- ATP + glyc_R -> 2-Phospho-D-glycerate + ADP + H in the cytosol. Glycerate Kinase (EC 2.7.1.165, 2.7.1.31), no gene assigned.

Genes: PHGDH, PSAT1, PSPH, SHMT1